Organism: Homo sapiens
Category: Metabolic

## Summary
A triglyceride (TG, triacylglycerol, TAG, or triacylglyceride) is an ester derived from glycerol and three fatty acids. Triglycerides are the main constituents of body fat in humans and other animals, as well as vegetable fat. They are also present in the blood to enable the bidirectional transference of adipose fat and blood glucose from the liver, and are a major component of human skin oils. (Wikipedia) De novo biosynthesis of triglycerides is also known as the phosphatidic acid pathway, and it is mainly associated with the liver and adipose tissue. All membrane-localized enzymes are coloured dark green in the image. First, dihydroxyacetone phosphate (or glycerone phosphate) from glycolysis is used by the cytosolic enzyme glycerol-3-phosphate dehydrogenase [NAD(+)] to synthesize sn-glycerol 3-phosphate. Second, the mitochondrial outer membrane enzyme glycerol-3-phosphate acyltransferase esterifies an acyl-group to the sn-1 position of sn-glycerol 3-phosphate to form 1-acyl-sn-glycerol 3-phosphate (lysophosphatidic acid or LPA). The next three steps are localized to the endoplasmic reticulum membrane. The enzyme 1-acyl-sn-glycerol-3-phosphate acyltransferase converts LPA into phosphatidic acid (1,2-diacyl-sn-glycerol 3-phosphate) by esterifying an acyl-group to the sn-2 position of the glycerol backbone. Next, magnesium-dependent phosphatidate phosphatase catalyzes the conversion of phosphatidic acid into diacylglycerol. Last, the enzyme diacylglycerol O-acyltransferase synthesizes triacylglycerol from diacylglycerol and a fatty acyl-CoA.

## Reactions and transport
1. NADH + Dihydroxyacetone phosphate + Hydrogen Ion => NAD + Glycerol 3-phosphate; enzyme: Glycerol-3-phosphate dehydrogenase [NAD(+)], cytoplasmic (GPD1)
2. Docosanoyl-CoA + Glycerol 3-phosphate => Coenzyme A + LPA(22:0/0:0); enzyme: Glycerol-3-phosphate acyltransferase 1, mitochondrial (GPAM)
3. Docosanoyl-CoA + LPA(22:0/0:0) => Coenzyme A + PA(22:0/22:0); enzyme: 1-acyl-sn-glycerol-3-phosphate acyltransferase alpha (AGPAT1)
4. PA(22:0/22:0) + Water => DG(22:0/22:0/0:0) + Phosphate; enzyme: Phosphatidate phosphatase LPIN1 (LPIN1)
5. Isopentadecanoyl-CoA + DG(22:0/22:0/0:0) => TG(22:0/22:0/i-15:0) + Coenzyme A; enzyme: Diacylglycerol O-acyltransferase 1 (DGAT1)

## Linked pathways
Glycolysis via Dihydroxyacetone phosphate

## Proteins
Glycerol-3-phosphate acyltransferase 1, mitochondrial (GPAM, Q9HCL2); Glycerol-3-phosphate dehydrogenase [NAD(+)], cytoplasmic (GPD1, P21695); 1-acyl-sn-glycerol-3-phosphate acyltransferase alpha (AGPAT1, Q99943); Diacylglycerol O-acyltransferase 1 (DGAT1, O75907); Phosphatidate phosphatase LPIN1 (LPIN1, Q14693)

## Metabolites
Coenzyme A; DG(22:0/22:0/0:0); Dihydroxyacetone phosphate; Docosanoyl-CoA; Glycerol 3-phosphate; Hydrogen Ion; Isopentadecanoyl-CoA; LPA(22:0/0:0); NAD; NADH; PA(22:0/22:0); Phosphate; TG(22:0/22:0/i-15:0); Water

## References
PMID 18238778, PMID 21873652, PMID 16214399, PMID 8944226, PMID 24549054, PMID 7772607, PMID 14702039, PMID 17974005

Pathway: De Novo Triacylglycerol Biosynthesis TG(22:0/22:0/i-15:0) (SMP0036292, PW037194)